Glycolysis/gluconeogenesis in Staphylococcus aureus M0528
Subsystem of AGORA2 Staphylococcus aureus M0528, a genome-scale metabolic model of Staphylococcus aureus M0528, version 2.01. It holds 33 reactions and 35 genes.

1. 6-phospho-beta-glucosidase, EC 3.2.1.86
   H2O + Salicin 6-phosphate → 2-(Hydroxymethyl)phenol + D-Glucose 6-phosphate  (cytosol)
   Genes: U1M_RS05205

2. alpha-D-Glucose 6-phosphate ketol-isomerase, EC 5.3.1.9
   D-Glucose 6-phosphate ⇌ beta-D-glucose 6-phosphate  (cytosol)
   Genes: U1M_RS14140 or U1M_RS13310

3. beta-D-Glucose 6-phosphate ketol-isomerase, EC 5.3.1.9
   beta-D-glucose 6-phosphate ⇌ D-Fructose 6-phosphate  (cytosol)
   Genes: U1M_RS14140 or U1M_RS13310

4. Phosphofructokinase, EC 2.7.1.11
   ATP + D-Fructose 6-phosphate → ADP + D-Fructose 1,6-bisphosphate + H+  (cytosol)
   Genes: 1158682.3.1715_22.peg

5. Fructose-Bisphosphate Aldolase, EC 4.1.2.13
   D-Fructose 1,6-bisphosphate ⇌ Dihydroxyacetone phosphate + Glyceraldehyde 3-phosphate  (cytosol)
   Genes: 1158682.3.2128_5.peg or 1158682.3.2605_4.peg

6. Triose-Phosphate Isomerase, EC 5.3.1.1
   Dihydroxyacetone phosphate ⇌ Glyceraldehyde 3-phosphate  (cytosol)
   Genes: 1158682.3.751_45.peg

7. Glyceraldehyde-3-Phosphate Dehydrogenase, EC 1.2.1.12, 1.2.1.59
   Glyceraldehyde 3-phosphate + NAD+ + phosphate ⇌ 3-Phospho-D-glyceroyl phosphate + H+ + NADH  (cytosol)

8. Acylphosphatase, EC 3.6.1.7
   3-Phospho-D-glyceroyl phosphate + H2O → 3-Phospho-D-glycerate + H+ + phosphate  (cytosol)
   Genes: U1M_RS16575

9. Phosphoglycerate Kinase, EC 2.7.2.3
   3-Phospho-D-glycerate + ATP ⇌ 3-Phospho-D-glyceroyl phosphate + ADP  (cytosol)
   Genes: 1158682.3.750_30.peg

10. D-Glyceraldehyde-3-phosphate:NADP+ oxidoreductase(phosphorylating), EC 1.2.1.13, 1.2.1.59
   Glyceraldehyde 3-phosphate + NADP+ + phosphate ⇌ 3-Phospho-D-glyceroyl phosphate + H+ + NADPH  (cytosol)
   Genes: 1158682.3.1704_15.peg or 1158682.3.1936_12.peg

11. Phosphoglycerate Mutase, EC 5.4.2.1, 5.4.2.11, 5.4.2.12
   D-Glycerate 2-phosphate ⇌ 3-Phospho-D-glycerate  (cytosol)
   Genes: 1158682.3.2421_33.peg or 1158682.3.752_34.peg

12. Fructose-Bisphosphatase, EC 3.1.3.11
   D-Fructose 1,6-bisphosphate + H2O → D-Fructose 6-phosphate + phosphate  (cytosol)
   Genes: 1158682.3.2514_9.peg

13. Glucose-6-Phosphate Isomerase, EC 5.3.1.9
   D-Glucose 6-phosphate ⇌ D-Fructose 6-phosphate  (cytosol)
   Genes: 1158682.3.678_27.peg or 1158682.3.844_27.peg

14. Phosphoglucomutase, EC 5.4.2.2, 5.4.2.5, 5.4.2.8
   D-Glucose 1-phosphate ⇌ D-Glucose 6-phosphate  (cytosol)

15. Salicin 6 phosphate glucohydrolase, EC 3.2.1.86
   H2O + Salicin 6-phosphate → 2-(Hydroxymethyl)phenol + beta-D-glucose 6-phosphate  (cytosol)
   Genes: U1M_RS05205

16. Arbutin 6-phosphate glucohydrolase, EC 3.2.1.86
   Arbutin 6-phosphate + H2O → D-Glucose 6-phosphate + Hydroquinone  (cytosol)
   Genes: U1M_RS05205

17. Arbutin 6-phosphate glucohydrolase, EC 3.2.1.86
   Arbutin 6-phosphate + H2O → beta-D-glucose 6-phosphate + Hydroquinone  (cytosol)
   Genes: U1M_RS05205

18. alcohol dehydrogenase (ethanol), EC 1.1.1.1, 1.1.1.71
   Ethanol + NAD+ ⇌ Acetaldehyde + H+ + NADH  (cytosol)
   Genes: U1M_RS04625 or U1M_RS12810

19. Aldehyde Dehydrogenase (Acetaldehyde, NAD), EC 1.2.1.3, 1.2.1.5
   Acetaldehyde + H2O + NAD+ → Acetate + 2 H+ + NADH  (cytosol)
   Genes: U1M_RS07040 or U1M_RS07960

20. Acetyl Coenzyme A Synthetase, EC 6.2.1.1
   Acetate + ATP + CoA → Acetyl-CoA + AMP + Diphosphate  (cytosol)
   Genes: U1M_RS05940

21. pyruvate dehydrogenase (dihydrolipoamide) reversible, EC 2.3.1.12
   S-Acetyldihydrolipoamide + CoA ⇌ Acetyl-CoA + dihydrolipoamide  (cytosol)
   Genes: U1M_RS14790

22. pyruvate dehydrogenase (dihydrolipoamide dehydrogenase), EC 1.8.1.4
   dihydrolipoamide + NAD+ → H+ + lipoamide + NADH  (cytosol)
   Genes: U1M_RS17435 or U1M_RS14795 or U1M_RS12755

23. Thiamin diphosphate carboxylase
   Acetaldehyde + Thiamine diphosphate ⇌ Hydroxy ethyl Thiamin diphosphate  (cytosol)
   Genes: U1M_RS04820

24. aldehyde dehydrogenase D glyceraldehyde NAD
   D-Glyceraldehyde + H2O + NAD+ → D-glycerate + 2 H+ + NADH  (cytosol)
   Genes: U1M_RS07960 or U1M_RS07040

25. 6-phospho-beta-glucosidase, EC 3.2.1.86
   6-Phospho-beta-D-glucosyl-(1,4)-D-glucose + H2O → D-Glucose 6-phosphate + D-glucose  (cytosol)
   Genes: U1M_RS05205

26. aldose 1-epimerase (glucose), reversible, EC 5.1.3.3
   beta D-glucose ⇌ D-glucose  (cytosol)
   Genes: U1M_RS09015

27. Hexokinase (D-Glucose:ATP), EC 2.7.1.1, 2.7.1.2
   ATP + D-glucose → ADP + D-Glucose 6-phosphate + H+  (cytosol)
   Genes: U1M_RS17575

28. Enolase, EC 4.2.1.11
   D-Glycerate 2-phosphate ⇌ H2O + Phosphoenolpyruvate  (cytosol)
   Genes: 1158682.3.753_3.peg

29. Pyruvate Kinase, EC 2.7.1.40
   ADP + H+ + Phosphoenolpyruvate → ATP + Pyruvate  (cytosol)
   Genes: 1158682.3.1714_36.peg

30. L-Lactate Dehydrogenase, EC 1.1.1.27
   L-lactate + NAD+ ⇌ H+ + NADH + Pyruvate  (cytosol)
   Genes: U1M_RS05080 or U1M_RS10315

31. fructose-1-phosphate kinase, EC 2.7.1.56
   ATP + D-Fructose 1-phosphate → ADP + D-Fructose 1,6-bisphosphate + H+  (cytosol)
   Genes: U1M_RS13270 and U1M_RS08330

32. ATPD-glucose 6-phosphotransferase, EC 2.7.1.1
   ATP + beta D-glucose → ADP + beta-D-glucose 6-phosphate + H+  (cytosol)
   Genes: U1M_RS17575

33. Phosphofructokinase, EC 2.7.1.11
   ATP + D-Tagatose 6-phosphate → ADP + H+ + D-Tagatose 1,6-biphosphate  (cytosol)
   Genes: (U1M_RS08330 and U1M_RS13270) or U1M_RS05770

Genes: U1M_RS05205, U1M_RS05940, U1M_RS16575, U1M_RS04625, U1M_RS12810, U1M_RS07040, U1M_RS07960, 1158682.3.753_3.peg, 1158682.3.2128_5.peg, 1158682.3.2605_4.peg, 1158682.3.2514_9.peg, U1M_RS13270, U1M_RS08330, U1M_RS14140, U1M_RS13310, U1M_RS09015, 1158682.3.1704_15.peg, 1158682.3.1936_12.peg, U1M_RS17575, U1M_RS05080, U1M_RS10315, U1M_RS14790, U1M_RS17435, U1M_RS14795, U1M_RS12755, 1158682.3.1715_22.peg, U1M_RS05770, 1158682.3.678_27.peg, 1158682.3.844_27.peg, 1158682.3.750_30.peg, 1158682.3.2421_33.peg, 1158682.3.752_34.peg, 1158682.3.1714_36.peg, U1M_RS04820, 1158682.3.751_45.peg